Pantothenate and CoA biosynthesis in Aeromonas veronii (strain B565)
Subsystem of Path2Models BMID000000140657, a genome-scale metabolic model of Aeromonas veronii (strain B565). It holds 23 reactions and 40 genes.
The model assigns no subsystems; reactions are grouped by the KEGG pathway of their KEGG reaction, so a group may be only a fragment of its pathway. Arrows are two-way because the pipeline did not curate directions.

reaction | equation | compartment | EC | gene rule | PMID
pyruvate:pyruvate acetaldehydetransferase (decarboxylating) | H(+) + 2 pyruvate <=> CO(2) + 2-acetyllactate | intracellular | 2.2.1.6, 4.1.3.18 | B565_3014 or B565_3369 or B565_3370 or B565_3840 or B565_3841 or MetaCyc_GHKF_765_MONOMER or MetaCyc_GHKF_3102_MONOMER or MetaCyc_GHKF_3463_MONOMER or MetaCyc_GHKF_3464_MONOMER or MetaCyc_GHKF_3964_MONOMER or MetaCyc_GHKF_3965_MONOMER | -
2,3-Dihydroxy-3-methylbutanoate:NADP+ oxidoreductase (isomerizing) | H(+) + 2-acetyllactate + NADPH <=> NADP(+) + 2,3-dihydroxy-3-methylbutanoate | intracellular | 1.1.1.86 | B565_3924 or MetaCyc_GHKF_4055_MONOMER | -
2,3-Dihydroxy-3-methylbutanoate hydro-lyase | 2,3-dihydroxy-3-methylbutanoate <=> H2O + 3-methyl-2-oxobutanoate | intracellular | 4.2.1.9 | B565_3838 or MetaCyc_GHKF_3962_MONOMER | -
L-Valine:2-oxoglutarate aminotransferase | 3-methyl-2-oxobutanoate + L-glutamate <=> L-valine zwitterion + 2-oxoglutarate | intracellular | 2.6.1.42, 2.6.1.6 | B565_3839 or B565_0009 or B565_1290 or MetaCyc_GHKF_3963_MONOMER | -
5,10-Methylenetetrahydrofolate:3-methyl-2-oxobutanoate hydroxymethyltransferase | (6R)-5,10-methylenetetrahydrofolate + H2O + 3-methyl-2-oxobutanoate <=> (6S)-5,6,7,8-tetrahydrofolate + 2-dehydropantoate | intracellular | 2.1.2.11 | B565_0664 or MetaCyc_GHKF_692_MONOMER | -
(R)-Pantoate:NADP+ 2-oxidoreductase | H(+) + NADPH + 2-dehydropantoate <=> NADP(+) + (R)-pantoate | intracellular | 1.1.1.169 | B565_3087 or MetaCyc_GHKF_3175_MONOMER | -
5,6-Dihydrouracil:NADP+ oxidoreductase | H(+) + uracil + NADPH <=> NADP(+) + 5,6-dihydrouracil | intracellular | 1.3.1.1, 1.3.1.2 | - | -
5,6-Dihydrouracil amidohydrolase | H2O + 5,6-dihydrouracil <=> H(+) + N-carbamoyl-beta-alaninate | intracellular | 3.5.2.2 | B565_1850 or MetaCyc_GHKF_1920_MONOMER | -
N-Carbamoyl-beta-alanine amidohydrolase | 2 H(+) + H2O + N-carbamoyl-beta-alaninate <=> CO(2) + beta-alanine zwitterion + NH4(+) | intracellular | 3.5.1.6 | - | -
(R)-Pantoate:beta-alanine ligase (AMP-forming) | H(+) + diphosphate(3-) + AMP + (R)-pantothenate <=> beta-alanine zwitterion + ATP + (R)-pantoate | intracellular | 6.3.2.1 | B565_0665 or MetaCyc_GHKF_693_MONOMER | -
L-aspartate 1-carboxy-lyase (beta-alanine-forming) | H(+) + L-aspartate(1-) <=> CO(2) + beta-alanine zwitterion | intracellular | 4.1.1.11, 4.1.1.15 | B565_0798 | -
Pantothenate amidohydrolase | H2O + (R)-pantothenate <=> beta-alanine zwitterion + (R)-pantoate | intracellular | 3.5.1.22 | B565_0665 | -
N-[(R)-4'-Phosphopantothenoyl]-L-cysteine carboxy-lyase | H(+) + N-[(R)-4-phosphonatopantothenoyl]-L-cysteinate <=> CO(2) + D-pantetheine 4'-phosphate | intracellular | 4.1.1.36 | B565_3906 or MetaCyc_GHKF_4037_MONOMER | -
ATP:pantothenate 4'-phosphotransferase | H(+) + D-pantetheine 4'-phosphate + ADP <=> pantetheine + ATP | intracellular | 2.7.1.33, 2.7.1.34 | B565_3736 | -
ATP:pantetheine-4'-phosphate adenylyltransferase | H(+) + ATP + D-pantetheine 4'-phosphate <=> diphosphate(3-) + 3'-dephospho-CoA(2-) | intracellular | 2.7.7.3 | B565_3899 or MetaCyc_GHKF_4030_MONOMER | -
ATP:dephospho-CoA 3'-phosphotransferase | H(+) + CoA + ADP <=> ATP + 3'-dephospho-CoA(2-) | intracellular | 2.7.1.24 | B565_0356 or MetaCyc_GHKF_369_MONOMER or MetaCyc_GHKF_371_MONOMER | -
Dephospho-CoA nucleotidohydrolase | H2O + 3'-dephospho-CoA(2-) <=> 2 H(+) + AMP + D-pantetheine 4'-phosphate | intracellular | 3.6.1.9 | B565_3899 | -
[Acyl-carrier-protein] 4'-pantetheine-phosphohydrolase | H2O + holo-[acyl-carrier protein] <=> apo-[acyl-carrier protein] + D-pantetheine 4'-phosphate | intracellular | 3.1.4.14 | MetaCyc_GHKF_1882_MONOMER | -
CoA:apo-[acyl-carrier-protein] pantetheinephosphotransferase | CoA + apo-[acyl-carrier protein] <=> adenosine 3',5'-bisphosphate + holo-[acyl-carrier protein] | intracellular | 2.7.8.-, 2.7.8.7 | B565_1302 or MetaCyc_GHKF_1356_MONOMER | -
(R)-4'-Phosphopantothenate:L-cysteine ligase | H(+) + diphosphate(3-) + AMP + N-[(R)-4-phosphonatopantothenoyl]-L-cysteinate <=> ATP + (R)-4'-phosphopantothenate + L-cysteine zwitterion | intracellular | 6.3.2.5 | B565_3906 | -
(R)-4'-Phosphopantothenate:L-cysteine ligase | (R)-4'-phosphopantothenate + L-cysteine zwitterion + CTP(3-) <=> H(+) + diphosphate(3-) + CMP + N-[(R)-4-phosphonatopantothenoyl]-L-cysteinate | intracellular | 6.3.2.5 | B565_3906 or MetaCyc_GHKF_4037_MONOMER | -
ATP:pantothenate 4'-phosphotransferase | H(+) + N-[(R)-4-phosphonatopantothenoyl]-L-cysteinate + ADP <=> ATP + N-[(R)-pantothenoyl]-L-cysteinate | intracellular | 2.7.1.33 | B565_3736 | -
ATP:pantothenate 4'-phosphotransferase | H(+) + (R)-4'-phosphopantothenate + ADP <=> ATP + (R)-pantothenate | intracellular | 2.7.1.33 | B565_3736 or MetaCyc_GHKF_3859_MONOMER | -